Phenylalanine metabolism - Rhizobium sp. Pop5
KEGG pathway rhip00360
Organism: Rhizobium sp. Pop5 (Prokaryotes > Bacteria > Alphaproteobacteria > Rhizobium)
The steps and any description are KEGG's general ones. This genome's genes are matched to them by orthology.
Only part of this genome's gene assignments is listed here.
Class: Metabolism > Amino acid metabolism

Reactions
L-Phenylalanine => 2-Phenylacetamide. L-Phenylalanine + Oxygen <=> 2-Phenylacetamide + CO2 (R00698, EC 1.11.1.21). Catalysed by catalase-peroxidase: katG (NE852_28090).
